Pyruvate metabolism in Blautia sp. An249
Subsystem of 1965603.0 (lanl/friendlyNets), a genome-scale metabolic model of Blautia sp. An249. It holds 6 reactions and 7 genes.
The model file names no subsystems; reactions are grouped by the subsystem or pathway that their identifiers have in BiGG, VMH, KEGG or MetaCyc, so a group may be only a fragment of its pathway.

reaction | equation | compartment | EC | gene rule | PMID
rxn00162_c0: oxaloacetate carboxy-lyase (pyruvate-forming) | Oxaloacetate + H+ => CO2 + Pyruvate | cytosol | 1.1.1.38, 1.1.1.40, 4.1.1.112 | WP_087220620.1 or WP_087220623.1 | -
rxn00500_c0: (R)-Lactate:NAD+ oxidoreductase | D-Lactate + NAD <=> NADH + Pyruvate + H+ | cytosol | 1.1.1.28 | WP_087220126.1 | -
rxn00151_c0: ATP:pyruvate,phosphate phosphotransferase | ATP + Phosphate + Pyruvate => PPi + AMP + Phosphoenolpyruvate + 2 H+ | cytosol | 2.7.9.1 | WP_087224274.1 | -
rxn00227_c0: Acetyl phosphate phosphohydrolase | H2O + Acetylphosphate => Phosphate + Acetate + H+ | cytosol | 3.6.1.7 | WP_087225524.1 | -
rxn00161_c0: (S)-Malate:NADP+ oxidoreductase(oxaloacetate-decarboxylating) | NADP + L-Malate => NADPH + CO2 + Pyruvate | cytosol | 1.1.1.40 | WP_087221161.1 | -
rxn01834_c0: (R)-S-Lactoylglutathione methylglyoxal-lyase (isomerizing) | (R)-S-Lactoylglutathione <=> GSH + 2-Oxopropanal | cytosol | 4.4.1.5 | WP_087220476.1 | -

Genes: WP_087220620.1, WP_087220623.1, WP_087220126.1, WP_087224274.1, WP_087225524.1, WP_087221161.1, WP_087220476.1